Lactobacillus mucosae LM1 (Tjmoutinho/Lactobacillus): Lysine biosynthesis
Organism: Limosilactobacillus mucosae LM1
7 reactions and 4 genes.
The model file names no subsystems; reactions are grouped by the subsystem or pathway that their identifiers have in BiGG, VMH, KEGG or MetaCyc, so a group may be only a fragment of its pathway.

1. N6-Acetyl-LL-2,6-diaminoheptanedioate amidohydrolase, EC 3.5.1.47
   H2O + N-acetyl-LL-2,6-diaminopimelate <=> Acetate + LL-2,6-Diaminopimelate  (cytosol)
   Genes: 1130798_._5_._peg_._955

2. LL-2,6-Diaminoheptanedioate 2-epimerase, EC 5.1.1.7
   LL-2,6-Diaminopimelate <=> meso-2,6-Diaminopimelate  (cytosol)
   Genes: 1130798_._5_._peg_._959

3. meso-2,6-diaminoheptanedioate carboxy-lyase (L-lysine-forming), EC 4.1.1.20
   H+ + meso-2,6-Diaminopimelate <=> CO2 + L-Lysine  (cytosol)
   Genes: 1130798_._5_._peg_._957

4. UDP-N-acetylmuramoyl-L-alanyl-D-glutamate:(L)-meso-2,6-diaminoheptanedioate gamma-ligase (ADP-forming), EC 6.3.2.13
   ATP + meso-2,6-Diaminopimelate + UDP-N-acetylmuramoyl-L-alanyl-D-glutamate => ADP + Phosphate + H+ + UDP-N-acetylmuramoyl-L-alanyl-D-gamma-glutamyl-meso-2-6-diaminopimelate  (cytosol)

5. UDP-N-acetylmuramoyl-L-alanyl-D-glutamyl-meso-2,6-diaminoheptanedioate:D-alanyl-D-alanine ligase(ADP-forming), EC 6.3.2.10, 6.3.2.15
   ATP + Ala-Ala + UDP-N-acetylmuramoyl-L-alanyl-D-gamma-glutamyl-meso-2-6-diaminopimelate => ADP + Phosphate + H+ + UDP-N-acetylmuramoyl-L-alanyl-D-glutamyl-6-carboxy-L-lysyl-D-alanyl- D-alanine  (cytosol)

6. rxn03012, EC 3.5.99.-
   L-2-Amino-6-oxopimelate => H2O + H+ + tetrahydrodipicolinate  (cytosol)

7. Acetyl-CoA:L-2,3,4,5-tetrahydrodipicolinate N2-acetyltransferase, EC 2.3.1.89
   H2O + Acetyl-CoA + tetrahydrodipicolinate <=> CoA + L-2-Acetamido-6-oxopimelate  (cytosol)
   Genes: 1130798_._5_._peg_._956

Genes: 1130798_._5_._peg_._956, 1130798_._5_._peg_._959, 1130798_._5_._peg_._955, 1130798_._5_._peg_._957